Tyrosine metabolism in Klebsiella pneumoniae subsp pneumoniae KPNIH2
Subsystem of AGORA2 Klebsiella pneumoniae subsp pneumoniae KPNIH2, a genome-scale metabolic model of Klebsiella pneumoniae subsp pneumoniae KPNIH2, version 2.01. It holds 22 reactions and 57 genes.
Reactions are grouped by the subsystem they have in other AGORA2 strains.

1. 3, 4-Dihydroxyphenylethyleneglycol:NAD+ Oxidoreductase (34DHOXPEGOX), EC 1.1.1.1
   3,4-Dihydroxymandelaldehyde + proton + Nicotinamide adenine dinucleotide - reduced <-> 3,4-Dihydroxyphenylethyleneglycol + Nicotinamide adenine dinucleotide  (cytoplasm)
   Genes: KPNIH2_RS19045 or WP_002901258.1 or KPNIH2_RS15120 or KPNIH2_RS16720 or WP_004151585.1 or WP_002886990.1 or WP_002901714.1 or KPNIH2_RS0129045 or WP_002904422.1 or WP_004151164.1 or KPNIH2_RS13460 or WP_004151427.1 or KPNIH2_RS04980 or KPNIH2_RS17380

2. 3-Hydroxyphenylacetate,NADH:oxygen oxidoreductase (3-hydroxylating) (3HPHACOX), EC 1.14.13.3
   3-Hydroxyphenylacetate + proton + Nicotinamide adenine dinucleotide - reduced + O2 -> (3,4-dihydroxyphenyl)acetate + Water + Nicotinamide adenine dinucleotide  (cytoplasm)
   Genes: KPNIH2_RS07950 or WP_002887467.1

3. 3,4-dihydroxyphenylacetate 2,3-dioxygenase (DHPDO), EC 1.13.11.15
   (3,4-dihydroxyphenyl)acetate + O2 -> 5-Carboxymethyl-2-hydroxymuconate semialdehyde + proton  (cytoplasm)
   Genes: WP_002887492.1 or KPNIH2_RS07920 or KPNIH2_RS07920 or WP_002887492.1

4. 4 carboxy 2 hydroxymuconate 6 semialdehyde dehydrogenase (4C2HM6SADH), EC 1.1.1.312
   5-Carboxymethyl-2-hydroxymuconate semialdehyde + Water + Nicotinamide adenine dinucleotide -> 5-Carboxymethyl-2-hydroxymuconate + 2 proton + Nicotinamide adenine dinucleotide - reduced  (cytoplasm)
   Genes: WP_002887494.1 or KPNIH2_RS07915

5. 5 carboxymethyl 2 hydroxymuconate delta isomerase (5CM2HMUDI), EC 5.3.3.10
   5-Carboxymethyl-2-hydroxymuconate <-> 5-Carboxy-2-oxohept-3-enedioate  (cytoplasm)
   Genes: KPNIH2_RS07925

6. 5 carboxy 2 oxohept 3 enedioate decarboxylation (5C2O3EDDC), EC 4.1.1.68
   5-Carboxy-2-oxohept-3-enedioate + proton -> 2-Hydroxyhepta-2-4-dienedioate + Carbon dioxide  (cytoplasm)
   Genes: KPNIH2_RS07910 or KPNIH2_RS07905

7. 2-hydroxyhepta-2,4-diene-1,7-dioate isomerase (HHDDI), EC 4.1.1.68
   2-Hydroxyhepta-2-4-dienedioate <-> 2-Oxohept-3-ene-1,7-dioate  (cytoplasm)
   Genes: KPNIH2_RS07910 or WP_002887498.1 or WP_002887500.1 or KPNIH2_RS07905

8. 2-oxo-hept-3-ene-1,7-dioate hydratase (OHEDH), EC 4.2.1.-
   2-Oxohept-3-ene-1,7-dioate + Water -> 2,4-Dihydroxyhept-2-enedioate  (cytoplasm)
   Genes: WP_002887487.1 or KPNIH2_RS07930

9. 2,4-dihydroxyhept-2-ene-1,7-dioic acid aldolase (DHEDAA), EC 4.1.2.52
   2,4-Dihydroxyhept-2-enedioate -> Pyruvate + Succinic semialdehyde  (cytoplasm)
   Genes: KPNIH2_RS07935

10. Dopachrome Tautomerase (DCT), EC 5.3.3.12
   L-dopachromate <-> 5,6-dihydroxyindole-2-carboxylate  (cytoplasm)
   Genes: KPNIH2_RS17495

11. Arogenate dehydrogenase (NAD+) (L_AROND), EC 1.3.1.43
   L-Arogenate + Nicotinamide adenine dinucleotide <-> Carbon dioxide + Nicotinamide adenine dinucleotide - reduced + L-tyrosine  (cytoplasm)
   Genes: 1087441.3.3310_10_23.peg

12. 2-iminoacetate synthase (2IMZS)
   S-Adenosyl-L-methionine + Nicotinamide adenine dinucleotide phosphate - reduced + L-tyrosine <-> 5-Deoxyadenosine + proton + Iminoglycine + L-methionine + Nicotinamide adenine dinucleotide phosphate + p-Cresol  (cytoplasm)
   Genes: 1087441.3.4947.peg

13. Tyrosine Transaminase (TYRTA), EC 2.6.1.1, 2.6.1.5, 2.6.1.57, 2.6.1.9
   2-Oxoglutarate + L-tyrosine <-> 3-(4-hydroxyphenyl)pyruvate + L-glutamate  (cytoplasm)
   Genes: 1087441.3.1031_21.peg or 1087441.3.1049_21.peg or 1087441.3.1277_21.peg or 1087441.3.2416_16.peg or 1087441.3.2420_21.peg or 1087441.3.3004_21.peg or 1087441.3.3252_16.peg or 1087441.3.3416_21.peg or 1087441.3.5329_20.peg or 1087441.3.635_21.peg or 1087441.3.636_21.peg or 1087441.3.649_21.peg

14. 4-Hydroxyphenylpyruvate:Oxygen Oxidoreductase (34HPPOR), EC 1.13.11.27
   3-(4-hydroxyphenyl)pyruvate + O2 -> Carbon dioxide + homogentisate  (cytoplasm)
   Genes: WP_004151843.1 or KPNIH2_RS17075 or WP_004151843.1 or KPNIH2_RS17075

15. 4-Hydroxyphenylpyruvate:oxygen oxidoreductase (decarboxylating) (34HPPORdc)
   2 3-(4-hydroxyphenyl)pyruvate + O2 -> 2 4-hydroxyphenylacetate + 2 Carbon dioxide  (cytoplasm)
   Genes: WP_002896406.1

16. 4-hydroxyphenylacetate,nadh[c]:oxygen oxidoreductase (3-hydroxylating) (4HP34DHPD), EC 1.14.13.3
   4-hydroxyphenylacetate + proton + Nicotinamide adenine dinucleotide - reduced + O2 -> (3,4-dihydroxyphenyl)acetate + Water + Nicotinamide adenine dinucleotide  (cytoplasm)
   Genes: WP_002887467.1 or KPNIH2_RS07950

17. 3-Maleylpyruvate cis-trans-isomerase (MPTI)
   Maleylpyruvate <-> 3-Fumarylpyruvate  (cytoplasm)
   Genes: WP_002920140.1 or WP_002891856.1

18. prephenate dehydrogenase (PPND), EC 1.3.1.12
   Nicotinamide adenine dinucleotide + Prephenate -> 3-(4-hydroxyphenyl)pyruvate + Carbon dioxide + Nicotinamide adenine dinucleotide - reduced  (cytoplasm)
   Genes: 1087441.3.3310_10_23.peg

19. PrephenateNADP+ oxidoreductase(decarboxylating) (PPND2), EC 1.3.1.13
   Nicotinamide adenine dinucleotide phosphate + Prephenate -> 3-(4-hydroxyphenyl)pyruvate + Carbon dioxide + Nicotinamide adenine dinucleotide phosphate - reduced  (cytoplasm)
   Genes: KPNIH2_RS11575

20. ATP:[protein]-L-tyrosine O-phosphotransferase (receptor-type) (PTPT)
   ATP + proton + Protein tyrosine <-> Protein Tyrosine Phosphate + ADP  (cytoplasm)
   Genes: WP_002888340.1 or WP_004150925.1 or WP_004152838.1 or WP_004141189.1 or WP_002906026.1 or WP_002917727.1

21. Catechol O-Methyltransferase (RE2124C), EC 2.1.1.6
   S-Adenosyl-L-methionine + Tyramine -> N-methyltyraminium + S-Adenosyl-L-homocysteine + proton  (cytoplasm)
   Genes: KPNIH2_RS01715

22. Tyramine:Oxygen Oxidoreductase (Deaminating) (Flavin-Containing) (Cytosol) (TYROXDAc), EC 1.4.3.21, 1.4.3.4, 1.4.9.2, 1.4.99.4
   Water + O2 + Tyramine -> (4-hydroxyphenyl)acetaldehyde + Hydrogen peroxide + Ammonium  (cytoplasm)
   Genes: KPNIH2_RS16065

Genes: 1087441.3.4947.peg, KPNIH2_RS19045, WP_002901258.1, KPNIH2_RS15120, KPNIH2_RS16720, WP_004151585.1, WP_002886990.1, WP_002901714.1, KPNIH2_RS0129045, WP_002904422.1, WP_004151164.1, KPNIH2_RS13460, WP_004151427.1, KPNIH2_RS04980, KPNIH2_RS17380, WP_004151843.1, KPNIH2_RS17075, WP_002896406.1, KPNIH2_RS07950, WP_002887467.1, WP_002887494.1, KPNIH2_RS07915, KPNIH2_RS07910, KPNIH2_RS07905, KPNIH2_RS07925, KPNIH2_RS17495, KPNIH2_RS07935, WP_002887492.1, KPNIH2_RS07920, WP_002887498.1, WP_002887500.1, 1087441.3.3310_10_23.peg, WP_002920140.1, WP_002891856.1, WP_002887487.1, KPNIH2_RS07930, KPNIH2_RS11575, WP_002888340.1, WP_004150925.1, WP_004152838.1, WP_004141189.1, WP_002906026.1, WP_002917727.1, KPNIH2_RS01715, KPNIH2_RS16065, 1087441.3.1031_21.peg, 1087441.3.1049_21.peg, 1087441.3.1277_21.peg, 1087441.3.2416_16.peg, 1087441.3.2420_21.peg, 1087441.3.3004_21.peg, 1087441.3.3252_16.peg, 1087441.3.3416_21.peg, 1087441.3.5329_20.peg, 1087441.3.635_21.peg, 1087441.3.636_21.peg, 1087441.3.649_21.peg